Tyrosine metabolism in an organism or community that the file does not name
Subsystem of bin89.mdl (vicru93/Community-scale-metabolic-modelling-in-AD), a genome-scale metabolic model of an organism or community that the file does not name. It holds 4 reactions and 7 genes.
The model file names no subsystems; reactions are grouped by the subsystem or pathway that their identifiers have in BiGG, VMH, KEGG or MetaCyc, so a group may be only a fragment of its pathway.

1. Homogentisate:oxygen 1,2-oxidoreductase (decyclizing) (rxn01825_c0), EC 1.13.11.5
   O2 + Homogentisate => H+ + 4-Maleylacetoacetate  (cytosol)
   Genes: bin89.fa_assembly.RAST.CDS.303_mRNA and bin89.fa_assembly.RAST.CDS.303 and bin89.fa_assembly.RAST.CDS.302_mRNA and bin89.fa_assembly.RAST.CDS.302
   Rhea 15452, 15450; KEGG R02519; MetaNetX MNXR100628

2. 4-fumarylacetoacetate fumarylhydrolase (rxn00993_c0), EC 3.7.1.2
   H+ + Fumarate + Acetoacetate <=> H2O + Fumarylacetoacetate  (cytosol)
   Genes: bin89.fa_assembly.RAST.CDS.551_mRNA and bin89.fa_assembly.RAST.CDS.551
   Rhea 10245, 10247; KEGG R01364; MetaNetX MNXR99706

3. L-tyrosine carboxy-lyase (tyramine-forming) (rxn00529_c0), EC 4.1.1.25, 4.1.1.28
   H+ + L-Tyrosine => CO2 + Tyramine  (cytosol)
   Genes: bin89.fa_assembly.RAST.CDS.1413
   Rhea 14348, 14346; KEGG R00736; MetaNetX MNXR104990

4. 3,4-Dihydroxy-L-phenylalanine carboxy-lyase (rxn01499_c0), EC 4.1.1.25, 4.1.1.28
   H+ + L-Dopa => CO2 + Dopamine  (cytosol)
   Genes: bin89.fa_assembly.RAST.CDS.1413
   Rhea 12275, 12273; KEGG R02080; MetaNetX MNXR107302

Genes: bin89.fa_assembly.RAST.CDS.303_mRNA, bin89.fa_assembly.RAST.CDS.303, bin89.fa_assembly.RAST.CDS.302_mRNA, bin89.fa_assembly.RAST.CDS.302, bin89.fa_assembly.RAST.CDS.551_mRNA, bin89.fa_assembly.RAST.CDS.551, bin89.fa_assembly.RAST.CDS.1413